A KEGG organism pathway
Organism: Mycoplasmoides genitalium M6320 (Prokaryotes > Bacteria > Mycoplasmatota > Mycoplasmoides)
The steps and any description are KEGG's general ones. This genome's genes are matched to them by orthology.

## Reaction sequence 1
Step 1: Acetyl-CoA <=> Acetyl phosphate. Acetyl-CoA + Orthophosphate <=> CoA + Acetyl phosphate (R00230, EC 2.3.1.8). Catalysed by phosphate acetyltransferase: eutD (CM1_01815).
Step 2: Acetyl phosphate <=> Acetate. ATP + Acetate <=> ADP + Acetyl phosphate (R00315, EC 2.7.2.1). Catalysed by acetate kinase: CM1_02170.

## Reaction sequence 2 (genes listed for only part of it)
Step 1: CO2 + D-Ribulose 1,5-bisphosphate <=> 3-Phospho-D-glycerate. Reaction R00024. No gene is listed for this step.
Step 2: 3-Phospho-D-glycerate <=> 3-Phospho-D-glyceroyl phosphate. ATP + 3-Phospho-D-glycerate <=> ADP + 3-Phospho-D-glyceroyl phosphate (R01512, EC 2.7.2.3). Catalysed by phosphoglycerate kinase: pgk (CM1_01820).
Step 3: 3-Phospho-D-glyceroyl phosphate <=> D-Glyceraldehyde 3-phosphate. D-Glyceraldehyde 3-phosphate + Orthophosphate + NAD+ <=> 3-Phospho-D-glyceroyl phosphate + NADH + H+ (R01061, EC 1.2.1.12). Catalysed by glyceraldehyde 3-phosphate dehydrogenase (phosphorylating): CM1_01825.
Step 4: D-Glyceraldehyde 3-phosphate <=> Glycerone phosphate (R01015, EC 5.3.1.1). Catalysed by triosephosphate isomerase (TIM): CM1_02585.
Step 5: D-Glyceraldehyde 3-phosphate + Glycerone phosphate <=> D-Fructose 1,6-bisphosphate. D-Fructose 1,6-bisphosphate <=> Glycerone phosphate + D-Glyceraldehyde 3-phosphate (R01068, EC 4.1.2.13). Catalysed by fructose-bisphosphate aldolase, class II: CM1_00105.
Step 6: D-Fructose 1,6-bisphosphate <=> D-Fructose 6-phosphate. Reaction R00762. No gene is listed for this step.
Step 7: D-Fructose 6-phosphate + D-Glyceraldehyde 3-phosphate <=> D-Erythrose 4-phosphate + D-Xylulose 5-phosphate (R01067, EC 2.2.1.1). Catalysed by transketolase: CM1_00345.
Step 8: D-Erythrose 4-phosphate + Glycerone phosphate <=> Sedoheptulose 1,7-bisphosphate. Sedoheptulose 1,7-bisphosphate <=> Glycerone phosphate + D-Erythrose 4-phosphate (R01829, EC 4.1.2.13). Catalysed by fructose-bisphosphate aldolase, class II: CM1_00105.
Step 9: From the product of step 7: D-Erythrose 4-phosphate + D-Fructose 6-phosphate <=> Sedoheptulose 7-phosphate + D-Glyceraldehyde 3-phosphate. Reaction R08575. No gene is listed for this step.
Step 10: From the product of step 8: Sedoheptulose 1,7-bisphosphate <=> Sedoheptulose 7-phosphate. Reaction R01845. No gene is listed for this step.
Step 11: Sedoheptulose 7-phosphate + D-Glyceraldehyde 3-phosphate <=> D-Ribose 5-phosphate + D-Xylulose 5-phosphate (R01641, EC 2.2.1.1). Catalysed by transketolase: CM1_00345.
Step 12: D-Ribose 5-phosphate <=> D-Ribulose 5-phosphate (R01056, EC 5.3.1.6). Catalysed by ribose 5-phosphate isomerase B: CM1_02410.
Step 13: From the product of step 11: D-Xylulose 5-phosphate <=> D-Ribulose 5-phosphate. D-Ribulose 5-phosphate <=> D-Xylulose 5-phosphate (R01529, EC 5.1.3.1). Catalysed by ribulose-phosphate 3-epimerase: CM1_00645.
Step 14: D-Ribulose 5-phosphate <=> D-Ribulose 1,5-bisphosphate. Reaction R01523. No gene is listed for this step.

## Reaction sequence 3 (genes listed for only part of it)
Step 1: beta-D-Glucose 6-phosphate <=> D-Glucono-1,5-lactone 6-phosphate. Reaction R02736 or R10907. No gene is listed for this step.
Step 2: D-Glucono-1,5-lactone 6-phosphate <=> 6-Phospho-D-gluconate. Reaction R02035. No gene is listed for this step.
Step 3: 6-Phospho-D-gluconate <=> D-Ribulose 5-phosphate. Reaction R01528 or R10221. No gene is listed for this step.
Step 4: D-Ribulose 5-phosphate <=> D-Xylulose 5-phosphate. Reaction R01529 (CM1_00645), as in step 13 of reaction sequence 2.
Step 5: From the product of step 3: D-Ribulose 5-phosphate <=> D-Ribose 5-phosphate. Reaction R01056 (CM1_02410), as in step 12 of reaction sequence 2.
Step 6: D-Ribose 5-phosphate + D-Xylulose 5-phosphate <=> Sedoheptulose 7-phosphate + D-Glyceraldehyde 3-phosphate. Reaction R01641 (CM1_00345), as in step 11 of reaction sequence 2.
Step 7: Sedoheptulose 7-phosphate + D-Glyceraldehyde 3-phosphate <=> D-Erythrose 4-phosphate + D-Fructose 6-phosphate. Reaction R08575. No gene is listed for this step.
Step 8: D-Erythrose 4-phosphate + D-Xylulose 5-phosphate <=> D-Fructose 6-phosphate + D-Glyceraldehyde 3-phosphate. Reaction R01067 (CM1_00345), as in step 7 of reaction sequence 2.
Step 9: D-Fructose 6-phosphate <=> alpha-D-Glucose 6-phosphate. alpha-D-Glucose 6-phosphate <=> D-Fructose 6-phosphate (R13199, EC 5.3.1.9). Catalysed by glucose-6-phosphate isomerase: CM1_00640.
Step 10: alpha-D-Glucose 6-phosphate <=> beta-D-Glucose 6-phosphate (R02739, EC 5.3.1.9). Catalysed by glucose-6-phosphate isomerase: CM1_00640.

## Further reactions
Glycine <=> L-Serine. 5,10-Methylenetetrahydrofolate + Glycine + H2O <=> Tetrahydrofolate + L-Serine (R00945, EC 2.1.2.1). Catalysed by glycine hydroxymethyltransferase: glyA (CM1_02395).
2-Phospho-D-glycerate <=> Phosphoenolpyruvate. 2-Phospho-D-glycerate <=> Phosphoenolpyruvate + H2O (R00658, EC 4.2.1.11). Catalysed by enolase 1/2/3: eno (CM1_02465).
10-Formyltetrahydrofolate <=> 5,10-Methenyltetrahydrofolate. 5,10-Methenyltetrahydrofolate + H2O <=> 10-Formyltetrahydrofolate + H+ (R01655, EC 3.5.4.9). Catalysed by methylenetetrahydrofolate dehydrogenase (NADP+) / methenyltetrahydrofolate cyclohydrolase: CM1_00065.
5,10-Methenyltetrahydrofolate <=> 5,10-Methylenetetrahydrofolate. 5,10-Methylenetetrahydrofolate + NADP+ <=> 5,10-Methenyltetrahydrofolate + NADPH (R01220, EC 1.5.1.5). Catalysed by methylenetetrahydrofolate dehydrogenase (NADP+) / methenyltetrahydrofolate cyclohydrolase: CM1_00065.
D-Fructose 6-phosphate <=> D-Fructose 1,6-bisphosphate. ATP + D-Fructose 6-phosphate <=> ADP + D-Fructose 1,6-bisphosphate (R00756, EC 2.7.1.11). Catalysed by 6-phosphofructokinase 1: CM1_01280.
Pyruvate <=> Phosphoenolpyruvate. ATP + Pyruvate <=> ADP + Phosphoenolpyruvate (R00200, EC 2.7.1.40). Catalysed by pyruvate kinase: CM1_01285.
Pyruvate <=> Acetyl-CoA. Pyruvate + CoA + NAD+ <=> Acetyl-CoA + CO2 + NADH + H+ (R00209, EC 1.2.1.104). Catalysed by pyruvate dehydrogenase E1 component subunit alpha: CM1_01655; pyruvate dehydrogenase E1 component subunit beta: CM1_01650; pyruvate dehydrogenase E2 component (dihydrolipoyllysine-residue acetyltransferase): CM1_01645.
D-Ribose 5-phosphate <=> 5-Phospho-alpha-D-ribose 1-diphosphate. ATP + D-Ribose 5-phosphate <=> AMP + 5-Phospho-alpha-D-ribose 1-diphosphate (R01049, EC 2.7.6.1). Catalysed by ribose-phosphate pyrophosphokinase: CM1_00300.
L-Serine <=> 5,10-Methylenetetrahydromethanopterin. L-Serine + 5,6,7,8-Tetrahydromethanopterin <=> 5,10-Methylenetetrahydromethanopterin + Glycine + H2O (R09099, EC 2.1.2.1). Catalysed by glycine hydroxymethyltransferase: glyA.
2-Phospho-D-glycerate <=> 3-Phospho-D-glycerate (R01518, EC 5.4.2.12). Catalysed by 2,3-bisphosphoglycerate-independent phosphoglycerate mutase: CM1_02580.
alpha-D-Glucose 6-phosphate <=> beta-D-Fructose 6-phosphate (R02740, EC 5.3.1.9). Catalysed by glucose-6-phosphate isomerase: CM1_00640.
3'-Phosphoadenylyl sulfate <=> Adenylyl sulfate. 3'-Phosphoadenylyl sulfate + H2O <=> Adenylyl sulfate + Orthophosphate (R00508, EC 3.1.3.7). Catalysed by bifunctional oligoribonuclease and PAP phosphatase NrnA: CM1_01115, CM1_02265.
D-Glucose 1-phosphate <=> UDP-glucose. UTP + D-Glucose 1-phosphate <=> Diphosphate + UDP-glucose (R00289, EC 2.7.7.9). Catalysed by UTP--glucose-1-phosphate uridylyltransferase: CM1_02705.
D-Fructose 1-phosphate <=> Glycerone phosphate. D-Fructose 1-phosphate <=> Glycerone phosphate + D-Glyceraldehyde (R02568, EC 4.1.2.13). Catalysed by fructose-bisphosphate aldolase, class II: CM1_00105.
(S)-Lactate <=> Pyruvate. (S)-Lactate + NAD+ <=> Pyruvate + NADH + H+ (R00703, EC 1.1.1.27). Catalysed by L-lactate dehydrogenase: CM1_02750.
D-Fructose <=> D-Fructose 1-phosphate. Protein N(pi)-phospho-L-histidine + D-Fructose <=> Protein histidine + D-Fructose 1-phosphate (R03232, EC 2.7.1.202). Catalysed by fructose PTS system EIIBC or EIIC component: CM1_00320.
D-Allose 6-phosphate <=> D-Allulose 6-phosphate (R09030, EC 5.3.1.6). Catalysed by ribose 5-phosphate isomerase B: CM1_02410.

The pathway described above: Microbial metabolism in diverse environments - Mycoplasmoides genitalium M6320
KEGG pathway mgx01120
Class: Pathway map

## Modules complete in this genome
Phosphate acetyltransferase-acetate kinase pathway, acetyl-CoA => acetate (M00579)
